One subsystem of C_symbiosum (DriesClose/Validation-PaRMMoSaHN), a genome-scale metabolic model of an organism or community that the file does not name: 10 reactions and 4 genes.

1. S-Adenosyl-L-homocysteine homocysteinylribohydrolase, EC 3.2.2.9
   H2O + S-Adenosyl-homocysteine <=> Adenine + S-Ribosylhomocysteine  (cytosol)
   Genes: NOEMGP_13335
   KEGG R00194; MetaNetX MNXR95625

2. Methylthioadenosine methylthioribohydrolase, EC 3.2.2.9, 3.2.2.16
   H2O + 5-Methylthioadenosine <=> Adenine + 5-Methylthio-D-ribose  (cytosol)
   Genes: NOEMGP_13335
   KEGG R01401; MetaNetX MNXR101744

3. 5'-deoxyadenosine nuclosidase, EC 3.2.2.9
   H2O + 5'-Deoxyadenosine <=> Adenine + 5'-deoxyribose  (cytosol)
   Genes: NOEMGP_13335
   MetaNetX MNXR95069

4. 5'-deoxyadenosine nuclosidase, EC 3.2.2.9
   H2O + 5'-Deoxyadenosine <=> Adenine + 5-Deoxy-D-ribose  (cytosol)
   Genes: NOEMGP_13335
   MetaNetX MNXR95069

5. S-(5-deoxy-D-ribos-5-yl)-L-homocysteine homocysteine-lyase, EC 4.4.1.21, 3.13.1.2
   H2O + S-Ribosylhomocysteine <=> Homocysteine + D-Ribose  (cytosol)
   Genes: NOEMGP_17590

6. 5-Methyltetrahydropteroyltri-L-glutamate:L-homocysteine S-methyltransferase, EC 2.1.1.14
   Homocysteine + 5-Methyltetrahydropteroyltri-L-glutamate => L-Methionine + Tetrahydropteroyltri-L-glutamate  (cytosol)
   KEGG R04405; MetaNetX MNXR101555

7. ATP:L-methionine S-adenosyltransferase, EC 2.5.1.6, 2.4.2.13
   H2O + ATP + L-Methionine => PPi + Phosphate + H+ + S-Adenosyl-L-methionine  (cytosol)
   Genes: NOEMGP_15410
   KEGG R00177; MetaNetX MNXR101407

8. 5-methyltetrahydropteroyltri-L-glutamate:L-selenohomocysteine Se-methyltransferase, EC 2.1.1.13
   5-Methyltetrahydropteroyltri-L-glutamate + Selenohomocysteine <=> Tetrahydropteroyltri-L-glutamate + Selenomethionine  (cytosol)
   Genes: NOEMGP_19250

9. ATP:L-selenomethione S-adenosyltransferase, EC 2.5.1.6, 2.4.2.13
   H2O + ATP + Selenomethionine => PPi + Phosphate + H+ + Se-Adenosylselenomethionine  (cytosol)
   Genes: NOEMGP_15410
   KEGG R04771; MetaNetX MNXR104321

10. S-ribosylhomocysteine lyase, EC 4.4.1.21, 3.13.1.2
   S-Ribosylhomocysteine <=> Homocysteine + 4-5-dihydroxy-2-3-pentanedione  (cytosol)
   Genes: NOEMGP_17590
   KEGG R01291; MetaNetX MNXR104026

Genes: NOEMGP_15410, NOEMGP_13335, NOEMGP_17590, NOEMGP_19250

Subsystem: S-adenosyl-L-methionine salvage I